Exchange and demand reactions in Fulvimarina pelagi HTCC2506
Subsystem of EMBL GEMs Fulvimarina pelagi HTCC2506, a genome-scale metabolic model of Fulvimarina pelagi HTCC2506. It holds 132 reactions.

Boundary reactions, extracellular space, both ways: (S)-Propane-1,2-diol; D-Glucose; H2O; H+; 2-Phosphoglycolate; L-Leucine; 3-Methylbutanoic acid; L-alanine-D-glutamate-meso-2,6-diaminoheptanedioate; 4-Hydroxybenzoate; L-Alanine; Chloride; L-alanine-D-glutamate-meso-2,6-diaminoheptanedioate-D-alanine; 5-Methylthio-D-ribose; Dextrin; L-Arabinose; Acetaldehyde; Acetate; Choline; Phosphate; Ammonium; Acetamide; Agmatine; L-Malate; L-Cysteine; D-Alanine; Glycine; L-Arginine; Cys-Gly; Maltose; N-Acetyl-D-glucosamine(anhydrous)N-Acetylmuramic acid; D Arabinose; Fe3+; L-Lysine; L-Aspartate; Potassium; L-Proline; Methanol; Butyrate (n-C4:0); Benzoate; Calcium; Choline sulfate; Magnesium; Mn2+; Co2+; Zinc; Succinate; Formate; Oxalate; CO2; Cytosine; Cu2+; Cu+; O2; L-Glutamate; Decanoate (n-C10:0); D-Lactate; D-Serine; 1-deoxy-D-xylulose; Ethanolamine; Ethanol; H2; Fe2+; Formamide; D-Fructose; Fumarate; Sn-Glycero-3-phosphocholine; Sn-Glycero-3-phospho-1-inositol; D-Galactose; Beta D-Galactose; D-Galactonate; D-Galactarate; D-Gluconate; D-Glucuronate; Glycine betaine; Glycerol; Guanosine; Guanine; Hydrogen sulfide; 3-hydroxycinnamic acid; 4-Hydroxyphenylacetate; Hypoxanthine; L-Isoleucine; Indole; KDO(2)-lipid IV(A); D-Malate; Maltoheptaose; Two linked disacharide pentapeptide murein units (uncrosslinked, middle of chain); Two disacharide linked murein units, pentapeptide crosslinked tetrapeptide (A2pm->D-ala) (middle of chain); Three disacharide linked murein units (pentapeptide crosslinked tetrapeptide (A2pm->D-ala) tetrapeptide corsslinked tetrapeptide (A2pm->D-ala)) (middle of chain); Two disacharide linked murein units, tetrapeptide corsslinked tetrapeptide (A2pm->D-ala) (middle of chain); Three disacharide linked murein units (tetrapeptide crosslinked tetrapeptide (A2pm->D-ala) & tetrapeptide corsslinked tetrapeptide (A2pm->D-ala)) (middle of chain); Two linked disacharide pentapeptide and tetrapeptide murein units (uncrosslinked, middle of chain); Two linked disacharide tetrapeptide murein units (uncrosslinked, middle of chain); Two linked disacharide tetrapeptide and tripeptide murein units (uncrosslinked, middle of chain); Two linked disacharide pentapeptide and tripeptide murein units (uncrosslinked, middle of chain); L-Methionine; Molybdate; Nitrite; Nitrate; Octanoate (n-C8:0); Phenylacetic acid; Propionate (n-C3:0); L-Prolinylglycine; Putrescine; Pyridoxine; Pyruvate; Sulfate; L-Valine; Ribitol; D-Ribose; Salmochelin-S4-Fe-III; Salmochelin-S4; D-Sorbitol; Shikimate; Sulfur; L-tartrate; Trimethylamine; Trimethylamine N-oxide; Toluene; Trehalose; Xanthosine; Xylan (12 backbone units, 3 glcur side chain); Xylan (4 backbone units, 1 glcur side chain); Xylan (8 backbone units, 2 glcur side chain); D-Xylose.
Boundary reactions, cytosol, leaves the system: 2-Octaprenyl-6-hydroxyphenol; 4-Hydroxy-benzyl alcohol; 5'-deoxyribose; Bis-molybdopterin guanine dinucleotide; Heme O; Lipoate (protein bound); Siroheme.